One subsystem of GCA_000742135.1 (dienerlab/2026_strain_course), a genome-scale metabolic model of an organism or community that the file does not name: 3 reactions and 1 gene.

- H2O + (R)-Prunasin => D-Glucose + Mandelonitrile in the cytosol. (R)-Prunasin beta-D-glucohydrolase (EC 3.2.1.118), encoded by KN046818_1_763.
- H2O + (R)-Prunasin => beta-D-Glucose + Mandelonitrile in the cytosol. (R)-Prunasin beta-D-glucohydrolase (EC 3.2.1.118), encoded by KN046818_1_763.
- H2O + (R)-Prunasin => Mandelonitrile + ALPHA-D-GLUCOSE in the cytosol. (R)-Prunasin beta-D-glucohydrolase (EC 3.2.1.118), encoded by KN046818_1_763.

Subsystem: amygdalin and prunasin degradation